Cardiolipin Biosynthesis CL(13:0/21:0/23:0/i-24:0) (SMP0270308, PW272102)

Organism: Mus musculus
Category: Metabolite Pathway / Metabolic
Propagated by homology from PW197611

Description
Cardiolipin (CL) is an important component of the inner mitochondrial membrane where it constitutes about 20% of the total lipid composition. It is essential for the optimal function of numerous enzymes that are involved in mitochondrial energy metabolism (Wikipedia). Cardiolipin biosynthesis occurs mainly in the mitochondria, but there also exists an alternative synthesis route for CDP-diacylglycerol that takes place in the endoplasmic reticulum. This second route may supplement this pathway. All membrane-localized enzymes are coloured dark green in the image. First, dihydroxyacetone phosphate (or glycerone phosphate) from glycolysis is used by the cytosolic enzyme glycerol-3-phosphate dehydrogenase [NAD(+)] to synthesize sn-glycerol 3-phosphate. Second, the mitochondrial outer membrane enzyme glycerol-3-phosphate acyltransferase esterifies an acyl-group to the sn-1 position of sn-glycerol 3-phosphate to form 1-acyl-sn-glycerol 3-phosphate (lysophosphatidic acid or LPA). Third, the enzyme 1-acyl-sn-glycerol-3-phosphate acyltransferase converts LPA into phosphatidic acid (PA or 1,2-diacyl-sn-glycerol 3-phosphate) by esterifying an acyl-group to the sn-2 position of the glycerol backbone. PA is then transferred to the inner mitochondrial membrane to continue cardiolipin synthesis. Fourth, magnesium-dependent phosphatidate cytidylyltransferase catalyzes the conversion of PA into CDP-diacylglycerol. Fifth, CDP-diacylglycerol--glycerol-3-phosphate 3-phosphatidyltransferase synthesizes phosphatidylglycerophosphate (PGP). Sixth, phosphatidylglycerophosphatase and protein-tyrosine phosphatase dephosphorylates PGP to form phosphatidylglycerol (PG). Last, cardiolipin synthase catalyzes the synthesis of cardiolipin by transferring a phosphatidyl group from a second CDP-diacylglycerol to PG. It requires a divalent metal cation cofactor.

References
PMID 3027100, PMID 3755721, PMID 3015943, PMID 1721057, PMID 16682971, PMID 16141072